Pathway: Metabolic pathways - Enterobacter sp. SES19 (part 2 of 8)
KEGG pathway ente01100
Organism: Enterobacter sp. SES19 (Prokaryotes > Bacteria > Enterobacteria > Enterobacter)
Derived from the reference map by orthology, which does not show that the pathway is active here.
Only part of this genome's gene assignments is listed here.

## Glycolysis (Embden-Meyerhof pathway), glucose => pyruvate (module M00001, complete in this genome)
Step 3: D-Fructose 6-phosphate <=> D-Fructose 1,6-bisphosphate. ATP + D-Fructose 6-phosphate <=> ADP + D-Fructose 1,6-bisphosphate (R00756, EC 2.7.1.11). Catalysed by 6-phosphofructokinase 1: pfkA (GXP72_22305); 6-phosphofructokinase 2: pfkB (GXP72_09300).
Step 4: D-Fructose 1,6-bisphosphate <=> Glycerone phosphate + D-Glyceraldehyde 3-phosphate (R01068, EC 4.1.2.13). Catalysed by fructose-bisphosphate aldolase, class I: fbaB (GXP72_15310).
Step 5: Glycerone phosphate <=> D-Glyceraldehyde 3-phosphate. D-Glyceraldehyde 3-phosphate <=> Glycerone phosphate (R01015, EC 5.3.1.1). Catalysed by triosephosphate isomerase (TIM): tpiA (GXP72_22285).
Step 6: D-Glyceraldehyde 3-phosphate <=> 3-Phospho-D-glyceroyl phosphate. D-Glyceraldehyde 3-phosphate + Orthophosphate + NAD+ <=> 3-Phospho-D-glyceroyl phosphate + NADH + H+ (R01061, EC 1.2.1.12). Catalysed by glyceraldehyde 3-phosphate dehydrogenase (phosphorylating): gapA (GXP72_09075), gap (GXP72_10965), gap (GXP72_13820).
Step 7: 3-Phospho-D-glyceroyl phosphate <=> 3-Phospho-D-glycerate. ATP + 3-Phospho-D-glycerate <=> ADP + 3-Phospho-D-glyceroyl phosphate (R01512, EC 2.7.2.3). Catalysed by phosphoglycerate kinase: pgk (GXP72_18885).
Step 8: 3-Phospho-D-glycerate <=> 2-Phospho-D-glycerate. 2-Phospho-D-glycerate <=> 3-Phospho-D-glycerate (R01518, EC 5.4.2.11, 5.4.2.12). Catalysed by 2,3-bisphosphoglycerate-dependent phosphoglycerate mutase: gpmA (GXP72_06540); 2,3-bisphosphoglycerate-independent phosphoglycerate mutase: gpmM (GXP72_00735); 2,3-bisphosphoglycerate-dependent phosphoglycerate mutase: gpmB (GXP72_03280).
Step 9: 2-Phospho-D-glycerate <=> Phosphoenolpyruvate. 2-Phospho-D-glycerate <=> Phosphoenolpyruvate + H2O (R00658, EC 4.2.1.11). Catalysed by enolase 1/2/3: eno (GXP72_18335).
Step 10: Phosphoenolpyruvate <=> Pyruvate. ATP + Pyruvate <=> ADP + Phosphoenolpyruvate (R00200, EC 2.7.1.40). Catalysed by pyruvate kinase: pykF (GXP72_09625), pyk (GXP72_14205).

## Pimeloyl-ACP biosynthesis, BioC-BioH pathway, malonyl-ACP => pimeloyl-ACP (module M00572, complete in this genome)
Step 1: Malonyl-[acyl-carrier protein] <=> Malonyl-[acp] methyl ester. S-Adenosyl-L-methionine + Malonyl-[acyl-carrier protein] <=> S-Adenosyl-L-homocysteine + Malonyl-[acp] methyl ester (R09543, EC 2.1.1.197). Catalysed by malonyl-CoA O-methyltransferase: bioC (GXP72_06660).
Step 2: Malonyl-[acp] methyl ester <=> 3-Ketoglutaryl-[acp] methyl ester. Malonyl-[acp] methyl ester + Malonyl-[acyl-carrier protein] <=> 3-Ketoglutaryl-[acp] methyl ester + CO2 + Acyl-carrier protein (R10115, EC 2.3.1.179, 2.3.1.41). Catalysed by 3-oxoacyl-[acyl-carrier-protein] synthase I: GXP72_21415; 3-oxoacyl-[acyl-carrier-protein] synthase II: GXP72_21430.
Step 3: 3-Ketoglutaryl-[acp] methyl ester <=> 3-Hydroxyglutaryl-[acp] methyl ester. 3-Ketoglutaryl-[acp] methyl ester + NADPH + H+ <=> 3-Hydroxyglutaryl-[acp] methyl ester + NADP+ (R10116, EC 1.1.1.100). Catalysed by 3-oxoacyl-[acyl-carrier protein] reductase: fabG.
Step 4: 3-Hydroxyglutaryl-[acp] methyl ester <=> Enoylglutaryl-[acp] methyl ester. 3-Hydroxyglutaryl-[acp] methyl ester <=> Enoylglutaryl-[acp] methyl ester + H2O (R10117, EC 4.2.1.59). Catalysed by 3-hydroxyacyl-[acyl-carrier-protein] dehydratase: fabZ.
Step 5: Enoylglutaryl-[acp] methyl ester <=> Glutaryl-[acp] methyl ester. Enoylglutaryl-[acp] methyl ester + NADPH + H+ <=> Glutaryl-[acp] methyl ester + NADP+ (R10118, EC 1.3.1.10). Catalysed by enoyl-[acyl-carrier protein] reductase I: fabI.
Step 6: Glutaryl-[acp] methyl ester <=> 3-Ketopimeloyl-[acp] methyl ester. Glutaryl-[acp] methyl ester + Malonyl-[acyl-carrier protein] <=> 3-Ketopimeloyl-[acp] methyl ester + CO2 + Acyl-carrier protein (R10119, EC 2.3.1.179, 2.3.1.41). Catalysed by 3-oxoacyl-[acyl-carrier-protein] synthase I: GXP72_21415; 3-oxoacyl-[acyl-carrier-protein] synthase II: GXP72_21430.
Step 7: 3-Ketopimeloyl-[acp] methyl ester <=> 3-Hydroxypimeloyl-[acp] methyl ester. 3-Ketopimeloyl-[acp] methyl ester + NADPH + H+ <=> 3-Hydroxypimeloyl-[acp] methyl ester + NADP+ (R10120, EC 1.1.1.100). Catalysed by 3-oxoacyl-[acyl-carrier protein] reductase: fabG.
Step 8: 3-Hydroxypimeloyl-[acp] methyl ester <=> Enoylpimeloyl-[acp] methyl ester. 3-Hydroxypimeloyl-[acp] methyl ester <=> Enoylpimeloyl-[acp] methyl ester + H2O (R10121, EC 4.2.1.59). Catalysed by 3-hydroxyacyl-[acyl-carrier-protein] dehydratase: fabZ.
Step 9: Enoylpimeloyl-[acp] methyl ester <=> Pimeloyl-[acyl-carrier protein] methyl ester. Enoylpimeloyl-[acp] methyl ester + NADPH + H+ <=> Pimeloyl-[acyl-carrier protein] methyl ester + NADP+ (R10122, EC 1.3.1.10). Catalysed by enoyl-[acyl-carrier protein] reductase I: fabI.
Step 10: Pimeloyl-[acyl-carrier protein] methyl ester <=> Pimeloyl-[acyl-carrier protein]. Pimeloyl-[acyl-carrier protein] methyl ester + H2O <=> Pimeloyl-[acyl-carrier protein] + Methanol (R09725, EC 3.1.1.85). Catalysed by pimeloyl-[acyl-carrier protein] methyl ester esterase: bioH (GXP72_21230).

## KDO2-lipid A biosynthesis, Raetz pathway, LpxL-LpxM type (module M00060, complete in this genome)
Step 1: UDP-N-acetyl-alpha-D-glucosamine <=> UDP-3-O-(3-hydroxytetradecanoyl)-N-acetylglucosamine. (3R)-3-Hydroxytetradecanoyl-[acyl-carrier protein] + UDP-N-acetyl-alpha-D-glucosamine <=> Acyl-carrier protein + UDP-3-O-(3-hydroxytetradecanoyl)-N-acetylglucosamine (R04567, EC 2.3.1.129). Catalysed by UDP-N-acetylglucosamine acyltransferase: lpxA (GXP72_04145).
Step 2: UDP-3-O-(3-hydroxytetradecanoyl)-N-acetylglucosamine <=> UDP-3-O-(3-hydroxytetradecanoyl)-D-glucosamine. UDP-3-O-(3-hydroxytetradecanoyl)-N-acetylglucosamine + H2O <=> UDP-3-O-(3-hydroxytetradecanoyl)-D-glucosamine + Acetate (R04587, EC 3.5.1.108). Catalysed by UDP-3-O-[3-hydroxymyristoyl] N-acetylglucosamine deacetylase: lpxC (GXP72_03705).
Step 3: UDP-3-O-(3-hydroxytetradecanoyl)-D-glucosamine <=> UDP-2,3-bis(3-hydroxytetradecanoyl)glucosamine. UDP-3-O-(3-hydroxytetradecanoyl)-D-glucosamine + (3R)-3-Hydroxytetradecanoyl-[acyl-carrier protein] <=> UDP-2,3-bis(3-hydroxytetradecanoyl)glucosamine + Acyl-carrier protein (R04550, EC 2.3.1.191). Catalysed by UDP-3-O-[3-hydroxymyristoyl] glucosamine N-acyltransferase: lpxD (GXP72_04135).
Step 4: UDP-2,3-bis(3-hydroxytetradecanoyl)glucosamine <=> Lipid X. UDP-2,3-bis(3-hydroxytetradecanoyl)glucosamine + H2O <=> UMP + Lipid X (R04549, EC 3.6.1.54). Catalysed by UDP-2,3-diacylglucosamine hydrolase: lpxH (GXP72_05375).
Step 5: UDP-2,3-bis(3-hydroxytetradecanoyl)glucosamine + Lipid X <=> Lipid A disaccharide. UDP-2,3-bis(3-hydroxytetradecanoyl)glucosamine + Lipid X <=> UDP + Lipid A disaccharide (R04606, EC 2.4.1.182). Catalysed by lipid-A-disaccharide synthase: lpxB (GXP72_04150).
Step 6: Lipid A disaccharide <=> 2,3,2'3'-Tetrakis(3-hydroxytetradecanoyl)-D-glucosaminyl-1,6-beta-D-glucosamine 1,4'-bisphosphate. ATP + Lipid A disaccharide <=> ADP + 2,3,2'3'-Tetrakis(3-hydroxytetradecanoyl)-D-glucosaminyl-1,6-beta-D-glucosamine 1,4'-bisphosphate (R04657, EC 2.7.1.130). Catalysed by tetraacyldisaccharide 4'-kinase: lpxK (GXP72_07595).
Step 7: 2,3,2'3'-Tetrakis(3-hydroxytetradecanoyl)-D-glucosaminyl-1,6-beta-D-glucosamine 1,4'-bisphosphate <=> 3-Deoxy-D-manno-octulosonyl-lipid IV(A). 2,3,2'3'-Tetrakis(3-hydroxytetradecanoyl)-D-glucosaminyl-1,6-beta-D-glucosamine 1,4'-bisphosphate + CMP-3-deoxy-D-manno-octulosonate <=> 3-Deoxy-D-manno-octulosonyl-lipid IV(A) + CMP (R04658, EC 2.4.99.12). Catalysed by 3-deoxy-D-manno-octulosonic-acid transferase: waaA (GXP72_00655).
Step 8: 3-Deoxy-D-manno-octulosonyl-lipid IV(A) <=> KDO2-lipid IVA. 3-Deoxy-D-manno-octulosonyl-lipid IV(A) + CMP-3-deoxy-D-manno-octulosonate <=> KDO2-lipid IVA + CMP (R05074, EC 2.4.99.13). Catalysed by 3-deoxy-D-manno-octulosonic-acid transferase: waaA.
Step 9: KDO2-lipid IVA <=> Lauroyl-KDO2-lipid IV(A). Reaction R05146.
Step 10: Lauroyl-KDO2-lipid IV(A) <=> KDO2-lipid A. Tetradecanoyl-[acp] + Lauroyl-KDO2-lipid IV(A) <=> KDO2-lipid A + Acyl-carrier protein (R05075, EC 2.3.1.243). Catalysed by lauroyl-Kdo2-lipid IVA myristoyltransferase: lpxM (GXP72_14210).

## Menaquinone biosynthesis, chorismate (+ polyprenyl-PP) => menaquinol (module M00116, complete in this genome)
Step 1: Chorismate <=> Isochorismate (R01717, EC 5.4.4.2). Catalysed by menaquinone-specific isochorismate synthase: menF (GXP72_15890).
Step 2: Isochorismate <=> 2-Succinyl-5-enolpyruvyl-6-hydroxy-3-cyclohexene-1-carboxylate. Isochorismate + 2-Oxoglutarate <=> 2-Succinyl-5-enolpyruvyl-6-hydroxy-3-cyclohexene-1-carboxylate + CO2 (R08165, EC 2.2.1.9). Catalysed by 2-succinyl-5-enolpyruvyl-6-hydroxy-3-cyclohexene-1-carboxylate synthase: menD (GXP72_15885).
Step 3: 2-Succinyl-5-enolpyruvyl-6-hydroxy-3-cyclohexene-1-carboxylate <=> (1R,6R)-6-Hydroxy-2-succinylcyclohexa-2,4-diene-1-carboxylate. 2-Succinyl-5-enolpyruvyl-6-hydroxy-3-cyclohexene-1-carboxylate <=> (1R,6R)-6-Hydroxy-2-succinylcyclohexa-2,4-diene-1-carboxylate + Pyruvate (R08166, EC 4.2.99.20). Catalysed by 2-succinyl-6-hydroxy-2,4-cyclohexadiene-1-carboxylate synthase: menH (GXP72_15880).
Step 4: (1R,6R)-6-Hydroxy-2-succinylcyclohexa-2,4-diene-1-carboxylate <=> 2-Succinylbenzoate. 2-Succinylbenzoate + H2O <=> (1R,6R)-6-Hydroxy-2-succinylcyclohexa-2,4-diene-1-carboxylate (R04031, EC 4.2.1.113). Catalysed by o-succinylbenzoate synthase: menC (GXP72_15870).
Step 5: 2-Succinylbenzoate <=> 2-Succinylbenzoyl-CoA. ATP + 2-Succinylbenzoate + CoA <=> AMP + Diphosphate + 2-Succinylbenzoyl-CoA (R04030, EC 6.2.1.26). Catalysed by o-succinylbenzoate---CoA ligase: menE (GXP72_15865).
Step 6: 2-Succinylbenzoyl-CoA <=> 1,4-Dihydroxy-2-naphthoyl-CoA. 2-Succinylbenzoyl-CoA <=> 1,4-Dihydroxy-2-naphthoyl-CoA + H2O (R07263, EC 4.1.3.36). Catalysed by naphthoate synthase: menB (GXP72_15875).
Step 7: 1,4-Dihydroxy-2-naphthoyl-CoA <=> 1,4-Dihydroxy-2-naphthoate. 1,4-Dihydroxy-2-naphthoyl-CoA + H2O <=> 1,4-Dihydroxy-2-naphthoate + CoA (R07262, EC 3.1.2.28). Catalysed by 1,4-dihydroxy-2-naphthoyl-CoA hydrolase: menI (GXP72_09490).
Step 8: 1,4-Dihydroxy-2-naphthoate + all-trans-Polyprenyl diphosphate <=> Demethylmenaquinol. all-trans-Polyprenyl diphosphate + 1,4-Dihydroxy-2-naphthoate <=> Demethylmenaquinol + Diphosphate + CO2 (R10757, EC 2.5.1.74). Catalysed by 1,4-dihydroxy-2-naphthoate polyprenyltransferase: menA (GXP72_22240).
Step 9: Demethylmenaquinol <=> Menaquinol. Demethylmenaquinol + S-Adenosyl-L-methionine <=> Menaquinol + S-Adenosyl-L-homocysteine (R09736, EC 2.1.1.163). Catalysed by demethylmenaquinone methyltransferase / 2-methoxy-6-polyprenyl-1,4-benzoquinol methylase: ubiE (GXP72_21790).

## Ubiquinone biosynthesis, prokaryotes, chorismate (+ polyprenyl-PP) => ubiquinol (module M00117, complete in this genome)
Step 1: Chorismate <=> 4-Hydroxybenzoate. 4-Hydroxybenzoate + Pyruvate <=> Chorismate (R01302, EC 4.1.3.40). Catalysed by chorismate lyase: ubiC (GXP72_01415).
Step 2: 4-Hydroxybenzoate + all-trans-Polyprenyl diphosphate <=> 4-Hydroxy-3-polyprenylbenzoate. all-trans-Polyprenyl diphosphate + 4-Hydroxybenzoate <=> 4-Hydroxy-3-polyprenylbenzoate + Diphosphate (R05000, EC 2.5.1.39). Catalysed by 4-hydroxybenzoate polyprenyltransferase: ubiA (GXP72_01420).
Step 3: 4-Hydroxy-3-polyprenylbenzoate <=> 2-Polyprenylphenol. 2-Polyprenylphenol + CO2 <=> 4-Hydroxy-3-polyprenylbenzoate (R04985, EC 4.1.1.98). Catalysed by 4-hydroxy-3-polyprenylbenzoate decarboxylase: ubiD (GXP72_21750).
Step 4: 2-Polyprenylphenol <=> 2-Polyprenyl-6-hydroxyphenol. 2-Polyprenylphenol + NADPH + H+ + Oxygen <=> 2-Polyprenyl-6-hydroxyphenol + NADP+ + H2O (R08768, EC 1.14.13.240). Catalysed by 2-polyprenylphenol 6-hydroxylase: ubiI (GXP72_18815).
Step 5: 2-Polyprenyl-6-hydroxyphenol <=> 2-Polyprenyl-6-methoxyphenol. 2-Polyprenyl-6-hydroxyphenol + S-Adenosyl-L-methionine <=> 2-Polyprenyl-6-methoxyphenol + S-Adenosyl-L-homocysteine (R08769, EC 2.1.1.222). Catalysed by 2-polyprenyl-6-hydroxyphenyl methylase / 3-demethylubiquinone-9 3-methyltransferase: ubiG (GXP72_15810).
Step 6: 2-Polyprenyl-6-methoxyphenol <=> 2-Methoxy-6-all-trans-polyprenyl-1,4-benzoquinol. 2-Polyprenyl-6-methoxyphenol + Oxygen <=> 2-Methoxy-6-all-trans-polyprenyl-1,4-benzoquinol + H2O (R12658, EC 1.14.13.-). Catalysed by 2-octaprenyl-6-methoxyphenol hydroxylase: ubiH (GXP72_18820).
Step 7: 2-Methoxy-6-all-trans-polyprenyl-1,4-benzoquinol <=> 5-Methoxy-2-methyl-3-(all-trans-polyprenyl)benzene-1,4-diol. S-Adenosyl-L-methionine + 2-Methoxy-6-all-trans-polyprenyl-1,4-benzoquinol <=> S-Adenosyl-L-homocysteine + 5-Methoxy-2-methyl-3-(all-trans-polyprenyl)benzene-1,4-diol (R09737, EC 2.1.1.201). Catalysed by demethylmenaquinone methyltransferase / 2-methoxy-6-polyprenyl-1,4-benzoquinol methylase: ubiE.
Step 8: 5-Methoxy-2-methyl-3-(all-trans-polyprenyl)benzene-1,4-diol <=> 3-Demethylubiquinol. 5-Methoxy-2-methyl-3-(all-trans-polyprenyl)benzene-1,4-diol + Reduced acceptor + Oxygen <=> 3-Demethylubiquinol + Acceptor + H2O (R12067, EC 1.14.99.60). Catalysed by 3-demethoxyubiquinol 3-hydroxylase: ubiF (GXP72_06210).
Step 9: 3-Demethylubiquinol <=> Ubiquinol. S-Adenosyl-L-methionine + 3-Demethylubiquinol <=> S-Adenosyl-L-homocysteine + Ubiquinol (R12657, EC 2.1.1.64). Catalysed by 2-polyprenyl-6-hydroxyphenyl methylase / 3-demethylubiquinone-9 3-methyltransferase: ubiG.

## Lysine biosynthesis, succinyl-DAP pathway, aspartate => lysine (module M00016, complete in this genome)
Step 1: L-Aspartate <=> 4-Phospho-L-aspartate. ATP + L-Aspartate <=> ADP + 4-Phospho-L-aspartate (R00480, EC 2.7.2.4). Catalysed by aspartate kinase: lysC (GXP72_01350); bifunctional aspartokinase / homoserine dehydrogenase 1: thrA (GXP72_03330).
Step 2: 4-Phospho-L-aspartate <=> L-Aspartate 4-semialdehyde. L-Aspartate 4-semialdehyde + Orthophosphate + NADP+ <=> 4-Phospho-L-aspartate + NADPH + H+ (R02291, EC 1.2.1.11). Catalysed by aspartate-semialdehyde dehydrogenase: asd (GXP72_21310).
Step 3: L-Aspartate 4-semialdehyde <=> (2S,4S)-4-Hydroxy-2,3,4,5-tetrahydrodipicolinate. Reaction R10147.
Step 4: (2S,4S)-4-Hydroxy-2,3,4,5-tetrahydrodipicolinate <=> 2,3,4,5-Tetrahydrodipicolinate. 2,3,4,5-Tetrahydrodipicolinate + NAD+ + H2O <=> (2S,4S)-4-Hydroxy-2,3,4,5-tetrahydrodipicolinate + NADH + H+ (R04198, EC 1.17.1.8). Catalysed by 4-hydroxy-tetrahydrodipicolinate reductase: dapB (GXP72_03435). Alternatively: 2,3,4,5-Tetrahydrodipicolinate + NADP+ + H2O <=> (2S,4S)-4-Hydroxy-2,3,4,5-tetrahydrodipicolinate + NADPH + H+ (R04199, EC 1.17.1.8). Catalysed by 4-hydroxy-tetrahydrodipicolinate reductase: dapB.
Step 5: 2,3,4,5-Tetrahydrodipicolinate <=> N-Succinyl-2-L-amino-6-oxoheptanedioate. Succinyl-CoA + 2,3,4,5-Tetrahydrodipicolinate + H2O <=> CoA + N-Succinyl-2-L-amino-6-oxoheptanedioate (R04365, EC 2.3.1.117). Catalysed by 2,3,4,5-tetrahydropyridine-2,6-dicarboxylate N-succinyltransferase: dapD (GXP72_04070).
Step 6: N-Succinyl-2-L-amino-6-oxoheptanedioate <=> N-Succinyl-LL-2,6-diaminoheptanedioate. N-Succinyl-LL-2,6-diaminoheptanedioate + 2-Oxoglutarate <=> N-Succinyl-2-L-amino-6-oxoheptanedioate + L-Glutamate (R04475, EC 2.6.1.17). Catalysed by acetylornithine/N-succinyldiaminopimelate aminotransferase: GXP72_21045.
Step 7: N-Succinyl-LL-2,6-diaminoheptanedioate <=> LL-2,6-Diaminoheptanedioate. N-Succinyl-LL-2,6-diaminoheptanedioate + H2O <=> Succinate + LL-2,6-Diaminoheptanedioate (R02734, EC 3.5.1.18). Catalysed by succinyl-diaminopimelate desuccinylase: dapE (GXP72_16785).
Step 8: LL-2,6-Diaminoheptanedioate <=> meso-2,6-Diaminoheptanedioate (R02735, EC 5.1.1.7). Catalysed by diaminopimelate epimerase: dapF (GXP72_21895).
Step 9: meso-2,6-Diaminoheptanedioate <=> L-Lysine. meso-2,6-Diaminoheptanedioate <=> L-Lysine + CO2 (R00451, EC 4.1.1.20). Catalysed by diaminopimelate decarboxylase: lysA (GXP72_18585).

## Methionine biosynthesis, aspartate => homoserine => methionine (module M00017, complete in this genome)
Step 1: L-Aspartate <=> 4-Phospho-L-aspartate. Reaction R00480 (lysC, thrA), as in step 1 of module M00016.
Step 2: 4-Phospho-L-aspartate <=> L-Aspartate 4-semialdehyde. Reaction R02291 (asd), as in step 2 of module M00016.
Step 3: L-Aspartate 4-semialdehyde <=> L-Homoserine. L-Homoserine + NAD+ <=> L-Aspartate 4-semialdehyde + NADH + H+ (R01773, EC 1.1.1.3). Catalysed by bifunctional aspartokinase / homoserine dehydrogenase 1: thrA. Alternatively: L-Homoserine + NADP+ <=> L-Aspartate 4-semialdehyde + NADPH + H+ (R01775, EC 1.1.1.3). Catalysed by bifunctional aspartokinase / homoserine dehydrogenase 1: thrA.
Step 4: L-Homoserine <=> O-Succinyl-L-homoserine. Succinyl-CoA + L-Homoserine <=> CoA + O-Succinyl-L-homoserine (R01777, EC 2.3.1.46). Catalysed by homoserine O-succinyltransferase/O-acetyltransferase: metA (GXP72_01290).
Step 5: O-Succinyl-L-homoserine <=> L-Cystathionine. O-Succinyl-L-homoserine + L-Cysteine <=> L-Cystathionine + Succinate (R03260, EC 2.5.1.48). Catalysed by cystathionine gamma-synthase: metB (GXP72_22200).
Step 6: From the product of step 3: L-Homoserine <=> O-Phospho-L-homoserine. ATP + L-Homoserine <=> ADP + O-Phospho-L-homoserine (R01771, EC 2.7.1.39). Catalysed by homoserine kinase: thrB (GXP72_03335).
Step 7: O-Phospho-L-homoserine <=> L-Cystathionine. Reaction R13363.
Step 8: L-Cystathionine <=> L-Homocysteine. L-Cystathionine + H2O <=> L-Homocysteine + Ammonia + Pyruvate (R01286, EC 4.4.1.13). Catalysed by cysteine-S-conjugate beta-lyase: metC (GXP72_19260); cysteine-S-conjugate beta-lyase: GXP72_09935.
Step 9: L-Homocysteine <=> L-Methionine. 5-Methyltetrahydrofolate + L-Homocysteine <=> Tetrahydrofolate + L-Methionine (R00946, EC 2.1.1.13). Catalysed by 5-methyltetrahydrofolate--homocysteine methyltransferase: metH (GXP72_01315).

## Histidine biosynthesis, PRPP => histidine (module M00026, complete in this genome)
Step 1: 5-Phospho-alpha-D-ribose 1-diphosphate <=> 1-(5-Phospho-D-ribosyl)-ATP. 1-(5-Phospho-D-ribosyl)-ATP + Diphosphate <=> ATP + 5-Phospho-alpha-D-ribose 1-diphosphate (R01071, EC 2.4.2.17). Catalysed by ATP phosphoribosyltransferase: hisG (GXP72_14990).
Step 2: 1-(5-Phospho-D-ribosyl)-ATP <=> Phosphoribosyl-AMP. Reaction R04035.
Step 3: Phosphoribosyl-AMP <=> 5-(5-Phospho-D-ribosylaminoformimino)-1-(5-phosphoribosyl)-imidazole-4-carboxamide. Reaction R04037.
Step 4: 5-(5-Phospho-D-ribosylaminoformimino)-1-(5-phosphoribosyl)-imidazole-4-carboxamide <=> N-(5'-Phospho-D-1'-ribulosylformimino)-5-amino-1-(5''-phospho-D-ribosyl)-4-imidazolecarboxamide (R04640, EC 5.3.1.16). Catalysed by phosphoribosylformimino-5-aminoimidazole carboxamide ribotide isomerase: hisA (GXP72_15015).
Step 5: N-(5'-Phospho-D-1'-ribulosylformimino)-5-amino-1-(5''-phospho-D-ribosyl)-4-imidazolecarboxamide <=> D-erythro-1-(Imidazol-4-yl)glycerol 3-phosphate. N-(5'-Phospho-D-1'-ribulosylformimino)-5-amino-1-(5''-phospho-D-ribosyl)-4-imidazolecarboxamide + L-Glutamine <=> D-erythro-1-(Imidazol-4-yl)glycerol 3-phosphate + 1-(5'-Phosphoribosyl)-5-amino-4-imidazolecarboxamide + L-Glutamate (R04558, EC 4.3.2.10). Catalysed by imidazole glycerol-phosphate synthase subunit HisF: hisF (GXP72_15020); imidazole glycerol-phosphate synthase subunit HisH: hisH (GXP72_15010).
Step 6: D-erythro-1-(Imidazol-4-yl)glycerol 3-phosphate <=> 3-(Imidazol-4-yl)-2-oxopropyl phosphate. D-erythro-1-(Imidazol-4-yl)glycerol 3-phosphate <=> 3-(Imidazol-4-yl)-2-oxopropyl phosphate + H2O (R03457, EC 4.2.1.19). Catalysed by imidazoleglycerol-phosphate dehydratase / histidinol-phosphatase: hisB (GXP72_15005).
Step 7: 3-(Imidazol-4-yl)-2-oxopropyl phosphate <=> L-Histidinol phosphate. L-Histidinol phosphate + 2-Oxoglutarate <=> 3-(Imidazol-4-yl)-2-oxopropyl phosphate + L-Glutamate (R03243, EC 2.6.1.9). Catalysed by histidinol-phosphate aminotransferase: hisC (GXP72_15000).
Step 8: L-Histidinol phosphate <=> L-Histidinol. L-Histidinol phosphate + H2O <=> L-Histidinol + Orthophosphate (R03013, EC 3.1.3.15). Catalysed by imidazoleglycerol-phosphate dehydratase / histidinol-phosphatase: hisB.
Step 9: L-Histidinol <=> L-Histidinal. L-Histidinol + NAD+ <=> L-Histidinal + NADH + H+ (R03012, EC 1.1.1.23). Catalysed by histidinol dehydrogenase: hisD (GXP72_14995).
Step 10: L-Histidinal <=> L-Histidine. L-Histidinal + H2O + NAD+ <=> L-Histidine + NADH + H+ (R01163, EC 1.1.1.23). Catalysed by histidinol dehydrogenase: hisD.

## Deoxyribonucleotide biosynthesis, ADP/GDP/CDP/UDP => dATP/dGTP/dCTP/dUTP (module M00053, complete in this genome)
Step 1: ADP <=> dADP. dADP + Thioredoxin disulfide + H2O <=> Thioredoxin + ADP (R02017, EC 1.17.4.1). Catalysed by ribonucleoside-diphosphate reductase alpha chain: nrdA (GXP72_15815), nrdE (GXP72_17850); ribonucleoside-diphosphate reductase beta chain: nrdB (GXP72_15820), nrdF (GXP72_17855).
Step 2: dADP <=> dATP. ATP + dADP <=> ADP + dATP (R01137, EC 2.7.4.6). Catalysed by nucleoside-diphosphate kinase: ndk (GXP72_17105).
Step 3: New starting compound: GDP <=> dGDP. dGDP + Thioredoxin disulfide + H2O <=> GDP + Thioredoxin (R02019, EC 1.17.4.1). Catalysed by ribonucleoside-diphosphate reductase alpha chain: nrdA, nrdE; ribonucleoside-diphosphate reductase beta chain: nrdB, nrdF.
Step 4: dGDP <=> dGTP. ATP + dGDP <=> ADP + dGTP (R01857, EC 2.7.4.6). Catalysed by nucleoside-diphosphate kinase: ndk.
Step 5: New starting compound: CDP <=> dCDP. dCDP + Thioredoxin disulfide + H2O <=> Thioredoxin + CDP (R02024, EC 1.17.4.1). Catalysed by ribonucleoside-diphosphate reductase alpha chain: nrdA, nrdE; ribonucleoside-diphosphate reductase beta chain: nrdB, nrdF.
Step 6: dCDP <=> dCTP. ATP + dCDP <=> ADP + dCTP (R02326, EC 2.7.4.6). Catalysed by nucleoside-diphosphate kinase: ndk.
Step 7: New starting compound: UDP <=> dUDP. dUDP + Thioredoxin disulfide + H2O <=> Thioredoxin + UDP (R02018, EC 1.17.4.1). Catalysed by ribonucleoside-diphosphate reductase alpha chain: nrdA, nrdE; ribonucleoside-diphosphate reductase beta chain: nrdB, nrdF.
Step 8: dUDP <=> dUTP. ATP + dUDP <=> ADP + dUTP (R02331, EC 2.7.4.6). Catalysed by nucleoside-diphosphate kinase: ndk.

## Gluconeogenesis, oxaloacetate => fructose-6P (module M00003, complete in this genome)
Step 1: Oxaloacetate <=> Phosphoenolpyruvate. ATP + Oxaloacetate <=> ADP + Phosphoenolpyruvate + CO2 (R00341, EC 4.1.1.49). Catalysed by phosphoenolpyruvate carboxykinase (ATP): pckA (GXP72_21185).
Step 2: Phosphoenolpyruvate <=> 2-Phospho-D-glycerate. Reaction R00658 (eno), as in step 9 of module M00001.
Step 3: 2-Phospho-D-glycerate <=> 3-Phospho-D-glycerate. Reaction R01518 (gpmA, gpmM, gpmB), as in step 8 of module M00001.
Step 4: 3-Phospho-D-glycerate <=> 3-Phospho-D-glyceroyl phosphate. Reaction R01512 (pgk), as in step 7 of module M00001.
Step 5: 3-Phospho-D-glyceroyl phosphate <=> D-Glyceraldehyde 3-phosphate. Reaction R01061 (gapA, gap), as in step 6 of module M00001.
Step 6: D-Glyceraldehyde 3-phosphate <=> Glycerone phosphate. Reaction R01015 (tpiA), as in step 5 of module M00001.
Step 7: Glycerone phosphate + D-Glyceraldehyde 3-phosphate <=> D-Fructose 1,6-bisphosphate. Reaction R01068 (fbaB), as in step 4 of module M00001.
Step 8: D-Fructose 1,6-bisphosphate <=> D-Fructose 6-phosphate. D-Fructose 1,6-bisphosphate + H2O <=> D-Fructose 6-phosphate + Orthophosphate (R00762, EC 3.1.3.11). Catalysed by fructose-1,6-bisphosphatase II: glpX (GXP72_22265); fructose-1,6-bisphosphatase I: fbp (GXP72_02470).

## C5 isoprenoid biosynthesis, non-mevalonate pathway (module M00096, complete in this genome)
Step 1: D-Glyceraldehyde 3-phosphate + Pyruvate <=> 1-Deoxy-D-xylulose 5-phosphate. Pyruvate + D-Glyceraldehyde 3-phosphate <=> 1-Deoxy-D-xylulose 5-phosphate + CO2 (R05636, EC 2.2.1.7). Catalysed by 1-deoxy-D-xylulose-5-phosphate synthase: dxs (GXP72_04910).
Step 2: 1-Deoxy-D-xylulose 5-phosphate <=> 2-C-Methyl-D-erythritol 4-phosphate. 2-C-Methyl-D-erythritol 4-phosphate + NADP+ <=> 1-Deoxy-D-xylulose 5-phosphate + NADPH + H+ (R05688, EC 1.1.1.267). Catalysed by 1-deoxy-D-xylulose-5-phosphate reductoisomerase: ispC (GXP72_04105).
Step 3: 2-C-Methyl-D-erythritol 4-phosphate <=> 4-(Cytidine 5'-diphospho)-2-C-methyl-D-erythritol. Reaction R05633.
Step 4: 4-(Cytidine 5'-diphospho)-2-C-methyl-D-erythritol <=> 2-Phospho-4-(cytidine 5'-diphospho)-2-C-methyl-D-erythritol. 4-(Cytidine 5'-diphospho)-2-C-methyl-D-erythritol + ATP <=> 2-Phospho-4-(cytidine 5'-diphospho)-2-C-methyl-D-erythritol + ADP (R05634, EC 2.7.1.148). Catalysed by 4-diphosphocytidyl-2-C-methyl-D-erythritol kinase: ispE (GXP72_13355).
Step 5: 2-Phospho-4-(cytidine 5'-diphospho)-2-C-methyl-D-erythritol <=> 2-C-Methyl-D-erythritol 2,4-cyclodiphosphate. 2-Phospho-4-(cytidine 5'-diphospho)-2-C-methyl-D-erythritol <=> 2-C-Methyl-D-erythritol 2,4-cyclodiphosphate + CMP (R05637, EC 4.6.1.12). Catalysed by 2-C-methyl-D-erythritol 2,4-cyclodiphosphate synthase: ispF (GXP72_18245).
Step 6: 2-C-Methyl-D-erythritol 2,4-cyclodiphosphate <=> 1-Hydroxy-2-methyl-2-butenyl 4-diphosphate. 2-C-Methyl-D-erythritol 2,4-cyclodiphosphate + 2 Reduced ferredoxin <=> 1-Hydroxy-2-methyl-2-butenyl 4-diphosphate + H2O + 2 Oxidized ferredoxin (R08689, EC 1.17.7.1). Catalysed by (E)-4-hydroxy-3-methylbut-2-enyl-diphosphate synthase: ispG (GXP72_17090). Alternatively: 1-Hydroxy-2-methyl-2-butenyl 4-diphosphate + H2O + Oxidized flavodoxin <=> 2-C-Methyl-D-erythritol 2,4-cyclodiphosphate + Reduced flavodoxin (R10859, EC 1.17.7.3). Catalysed by (E)-4-hydroxy-3-methylbut-2-enyl-diphosphate synthase: ispG.
Step 7: 1-Hydroxy-2-methyl-2-butenyl 4-diphosphate <=> Isopentenyl diphosphate. 1-Hydroxy-2-methyl-2-butenyl 4-diphosphate + 2 Reduced ferredoxin + 2 H+ <=> Isopentenyl diphosphate + 2 Oxidized ferredoxin + H2O (R05884, EC 1.17.7.4). Catalysed by 4-hydroxy-3-methylbut-2-en-1-yl diphosphate reductase: ispH (GXP72_03430).
Step 8: Isopentenyl diphosphate <=> Dimethylallyl diphosphate (R01123, EC 5.3.3.2). Catalysed by isopentenyl-diphosphate Delta-isomerase: idi (GXP72_18730).

## Siroheme biosynthesis, glutamyl-tRNA => siroheme (module M00846, complete in this genome)
Step 1: L-Glutamyl-tRNA(Glu) <=> (S)-4-Amino-5-oxopentanoate. Reaction R04109 (hemA), as in step 2 of module M00121.
Step 2: (S)-4-Amino-5-oxopentanoate <=> 5-Aminolevulinate. Reaction R02272 (hemL), as in step 3 of module M00121.
Step 3: 5-Aminolevulinate <=> Porphobilinogen. Reaction R00036 (hemB), as in step 4 of module M00121.
Step 4: Porphobilinogen <=> Hydroxymethylbilane. Reaction R00084 (hemC), as in step 5 of module M00121.
Step 5: Hydroxymethylbilane <=> Uroporphyrinogen III. Reaction R03165 (hemD), as in step 6 of module M00121.
Step 6: Uroporphyrinogen III <=> Precorrin 2. 2 S-Adenosyl-L-methionine + Uroporphyrinogen III <=> 2 S-Adenosyl-L-homocysteine + Precorrin 2 (R03194, EC 2.1.1.107). Catalysed by uroporphyrin-III C-methyltransferase / precorrin-2 dehydrogenase / sirohydrochlorin ferrochelatase: cobA (GXP72_18280), cobA (GXP72_21085); uroporphyrin-III C-methyltransferase: cobA (GXP72_07990); uroporphyrin-III C-methyltransferase: hemX (GXP72_21925).
Step 7: Precorrin 2 <=> Sirohydrochlorin. Precorrin 2 + NAD+ <=> Sirohydrochlorin + NADH + H+ (R03947, EC 1.3.1.76). Catalysed by uroporphyrin-III C-methyltransferase / precorrin-2 dehydrogenase / sirohydrochlorin ferrochelatase: cobA.
Step 8: Sirohydrochlorin <=> Siroheme. Siroheme + 2 H+ <=> Fe2+ + Sirohydrochlorin (R02864, EC 4.99.1.4). Catalysed by uroporphyrin-III C-methyltransferase / precorrin-2 dehydrogenase / sirohydrochlorin ferrochelatase: cobA.

## PreQ1 biosynthesis, GTP => 7-Aminomethyl-7-deazaguanine (module M00988, complete in this genome)
Step 1: GTP <=> Formamidopyrimidine nucleoside triphosphate. Reaction R00428 (folE), as in step 1 of module M00126.
Step 2: Formamidopyrimidine nucleoside triphosphate <=> 2,5-Diaminopyrimidine nucleoside triphosphate. Reaction R05046 (folE), as in step 2 of module M00126.
Step 3: 2,5-Diaminopyrimidine nucleoside triphosphate <=> 2,5-Diamino-6-(5'-triphosphoryl-3',4'-trihydroxy-2'-oxopentyl)-amino-4-oxopyrimidine. Reaction R05048 (folE), as in step 3 of module M00126.
Step 4: 2,5-Diamino-6-(5'-triphosphoryl-3',4'-trihydroxy-2'-oxopentyl)-amino-4-oxopyrimidine <=> 7,8-Dihydroneopterin 3'-triphosphate. Reaction R04639 (folE), as in step 4 of module M00126.
Step 5: 7,8-Dihydroneopterin 3'-triphosphate <=> 6-Carboxy-5,6,7,8-tetrahydropterin. 7,8-Dihydroneopterin 3'-triphosphate + H2O <=> 6-Carboxy-5,6,7,8-tetrahydropterin + Acetaldehyde + Triphosphate (R09959, EC 4.1.2.50). Catalysed by 6-pyruvoyltetrahydropterin/6-carboxytetrahydropterin synthase: queD (GXP72_18305).
Step 6: 6-Carboxy-5,6,7,8-tetrahydropterin <=> 7-Carboxy-7-carbaguanine. 6-Carboxy-5,6,7,8-tetrahydropterin <=> 7-Carboxy-7-carbaguanine + Ammonia (R10002, EC 4.3.99.3). Catalysed by 7-carboxy-7-deazaguanine synthase: queE (GXP72_18310).
Step 7: 7-Carboxy-7-carbaguanine <=> 7-Cyano-7-carbaguanine. 2 ATP + Ammonia + 7-Carboxy-7-carbaguanine <=> 2 AMP + 2 Diphosphate + 7-Cyano-7-carbaguanine (R09978, EC 6.3.4.20). Catalysed by 7-cyano-7-deazaguanine synthase: queC (GXP72_05040).
Step 8: 7-Cyano-7-carbaguanine <=> 7-Aminomethyl-7-carbaguanine. 7-Aminomethyl-7-carbaguanine + 2 NADP+ <=> 7-Cyano-7-carbaguanine + 2 NADPH + 2 H+ (R07605, EC 1.7.1.13). Catalysed by 7-cyano-7-deazaguanine reductase: queF (GXP72_18405).

## Shikimate pathway, phosphoenolpyruvate + erythrose-4P => chorismate (module M00022, complete in this genome)
Step 1: Phosphoenolpyruvate + D-Erythrose 4-phosphate <=> 2-Dehydro-3-deoxy-D-arabino-heptonate 7-phosphate. Phosphoenolpyruvate + D-Erythrose 4-phosphate + H2O <=> 2-Dehydro-3-deoxy-D-arabino-heptonate 7-phosphate + Orthophosphate (R01826, EC 2.5.1.54). Catalysed by 3-deoxy-7-phosphoheptulonate synthase: aroG (GXP72_06535), aroH (GXP72_09450), aroF (GXP72_17470).
Step 2: 2-Dehydro-3-deoxy-D-arabino-heptonate 7-phosphate <=> 3-Dehydroquinate. 2-Dehydro-3-deoxy-D-arabino-heptonate 7-phosphate <=> 3-Dehydroquinate + Orthophosphate (R03083, EC 4.2.3.4). Catalysed by 3-dehydroquinate synthase: aroB (GXP72_21120).
Step 3: 3-Dehydroquinate <=> 3-Dehydroshikimate. 3-Dehydroquinate <=> 3-Dehydroshikimate + H2O (R03084, EC 4.2.1.10). Catalysed by 3-dehydroquinate dehydratase II: aroQ (GXP72_20560).
